Glycine, serine and threonine metabolism in Nitrosomonas europaea
Subsystem of iGC535_FructoseHigh (abzuniga22/gem3), a genome-scale metabolic model of Nitrosomonas europaea. It holds 8 reactions and 11 genes.

reaction | equation | compartment | EC | gene rule | PMID
L-serine deaminase | L-Serine => Ammonium + Pyruvate | cytosol | 4.3.1.15, 4.3.1.17, 4.3.1.19 | (ALW85_RS02015) or (ALW85_RS03660) | -
Threonine synthase | H2O + O-Phospho-L-homoserine => Phosphate + L-Threonine | cytosol | 4.2.3.1 | ALW85_RS12355 | -
Threonine aldolase | L-Threonine <=> Acetaldehyde + Glycine | cytosol | 4.1.2.48, 4.1.2.5 | (ALW85_RS12300) or (ALW85_RS12335) | -
Glycine-cleavage complex | Glycine + H+ + Lipoylprotein => S Aminomethyldihydrolipoylprotein + CO2 | cytosol | 1.4.4.2 | (ALW85_RS03200) and (ALW85_RS03205) | -
Glycine cleavage complex | S Aminomethyldihydrolipoylprotein + 5,6,7,8-Tetrahydrofolate => Dihydrolipolprotein + 5,10-Methylenetetrahydrofolate + Ammonium | cytosol | 2.1.2.10 | (ALW85_RS03200) and (ALW85_RS03205) | -
Glycine-cleavage complex | Dihydrolipolprotein + Nicotinamide adenine dinucleotide => H+ + Lipoylprotein + Nicotinamide adenine dinucleotide - reduced | cytosol | 1.8.1.4 | (ALW85_RS03200) and (ALW85_RS03205) | -
Glycine Cleavage System | Glycine + Nicotinamide adenine dinucleotide + 5,6,7,8-Tetrahydrofolate => CO2 + 5,10-Methylenetetrahydrofolate + Nicotinamide adenine dinucleotide - reduced + Ammonium | cytosol | 1.4.4.2, 1.8.1.4, 2.1.2.10 | (ALW85_RS04040) or (ALW85_RS11260) or (ALW85_RS12095) or ((ALW85_RS03200) and (ALW85_RS03205)) or (ALW85_RS03210) | -
L-threonine deaminase | L-Threonine => 2-Oxobutanoate + Ammonium | cytosol | 4.3.1.19 | ALW85_RS03660 | -